Inorganic Ion Transport and Metabolism in an organism or community that the file does not name
Subsystem of E_eligens (behzadk/ParaGEM), a genome-scale metabolic model of an organism or community that the file does not name. It holds 15 reactions and 10 genes.
The model file names no subsystems; reactions are grouped by the subsystem or pathway that their identifiers have in BiGG, VMH, KEGG or MetaCyc, so a group may be only a fragment of its pathway.

reaction | equation | compartment | EC | gene rule | PMID
CAt6pp: Calcium / sodium antiporter (1:1) | Calcium [cytosol] + Sodium [periplasm] ⇌ Sodium [cytosol] + Calcium [periplasm] | several | - | ACR73586_1 | -
CD2tpp: Cadmium (+2) transport in via permease (no H+) | Cadmium [periplasm] → Cadmium [cytosol] | several | - | - | -
CLt3_2pp: Chloride transport out via proton antiport (2:1) (periplasm) | H+ [cytosol] + 2 Chloride [periplasm] → 2 Chloride [cytosol] + H+ [periplasm] | several | - | ACR72383_1 | -
CU2tpp: Copper transport in via permease (no H+) | Cu2+ [periplasm] → Cu2+ [cytosol] | several | - | - | -
Kt2pp: Potassium transport in via proton symport (periplasm) | H+ [periplasm] + Potassium [periplasm] → H+ [cytosol] + Potassium [cytosol] | several | - | ACR72571_1 | -
MN2tpp: Manganese transport in via permease (no H+) | Mn2+ [periplasm] → Mn2+ [cytosol] | several | - | - | -
MOBDabcpp: Molybdate transport via ABC system (periplasm) | ATP [cytosol] + H2O [cytosol] + Molybdate [periplasm] → ADP [cytosol] + H+ [cytosol] + Molybdate [cytosol] + Phosphate [cytosol] | several | 3.6.3.29 | ACR72872_1 and ACR72873_1 and ACR72874_1 and ACR72881_1 | -
N2Otpp: Nitrious oxide transport (diffusion) | Nitrous oxide [periplasm] ⇌ Nitrous oxide [cytosol] | several | - | none (spontaneous) | -
NAt3pp: Sodium transport out via proton antiport (cytoplasm to periplasm) | Sodium [cytosol] + H+ [periplasm] → H+ [cytosol] + Sodium [periplasm] | several | - | ACR72880_1 | -
NH4tpp: Ammonia reversible transport (periplasm) | Ammonium [periplasm] ⇌ Ammonium [cytosol] | several | - | none (spontaneous) | -
SO4t2pp: Sulfate transport in via proton symport (periplasm to cytoplasm) | H+ [periplasm] + Sulfate [periplasm] → H+ [cytosol] + Sulfate [cytosol] | several | - | ACR71205_1 | -
SULabcpp: Sulfate transport via ABC system (periplasm) | ATP [cytosol] + H2O [cytosol] + Sulfate [periplasm] → ADP [cytosol] + H+ [cytosol] + Phosphate [cytosol] + Sulfate [cytosol] | several | 3.6.3.25 | ACR72872_1 and ACR72873_1 and ACR72874_1 and ACR72881_1 | -
TSULabcpp: Thiosulfate transport via ABC system (periplasm) | ATP [cytosol] + H2O [cytosol] + Thiosulfate [periplasm] → ADP [cytosol] + H+ [cytosol] + Phosphate [cytosol] + Thiosulfate [cytosol] | several | 3.6.3.25 | ACR72872_1 and ACR72873_1 and ACR72874_1 and ACR72881_1 | -
ZN2abcpp: Zinc (Zn+2) ABC transporter, efflux (periplasm) | ATP [cytosol] + H2O [cytosol] + Zinc [cytosol] → ADP [cytosol] + H+ [cytosol] + Phosphate [cytosol] + Zinc [periplasm] | several | 3.6.3.5 | ACR72426_1 | -
ZN2tpp: Zinc transport in via permease (no H+) | Zinc [periplasm] → Zinc [cytosol] | several | - | - | -

Genes: ACR73586_1, ACR72383_1, ACR72571_1, ACR72872_1, ACR72873_1, ACR72874_1, ACR72881_1, ACR72880_1, ACR71205_1, ACR72426_1